Glycine, serine and threonine metabolism in an organism or community that the file does not name
Subsystem of SRR9206507.asm1 (Gibbons-Lab/2021_microbiome_course_data), a genome-scale metabolic model of an organism or community that the file does not name. It holds 7 reactions and 9 genes.
The model file names no subsystems; reactions are grouped by the subsystem or pathway that their identifiers have in BiGG, VMH, KEGG or MetaCyc, so a group may be only a fragment of its pathway.

1. CHOLD3
   Choline + Nicotinamide adenine dinucleotide phosphate -> Betaine aldehyde + H+ + Nicotinamide adenine dinucleotide phosphate - reduced  (cytosol)
   Genes: k141_74_55

2. BEF
   Betaine aldehyde + Flavin adenine dinucleotide oxidized + H2O -> Flavin adenine dinucleotide reduced + Glycine betaine + H+  (cytosol)

3. Glycine-cleavage complex, EC 1.4.4.2
   Glycine + H+ + Lipoylprotein S2X -> S Aminomethyldihydrolipoylprotein CH6NS2X + CO2  (cytosol)
   Genes: k141_69_273 or (k141_29_99 and k141_69_273) or (k141_64_202 and k141_64_80 and k141_69_273)

4. 2-Oxobutanoate dehydrogenase, cytosolic
   2-Oxobutanoate + Coenzyme A + Nicotinamide adenine dinucleotide -> CO2 + Nicotinamide adenine dinucleotide - reduced + Propanoyl-CoA  (cytosol)
   Genes: (k141_35_30 and k141_64_202) or (k141_35_30 and k141_7_57)

5. SERDA
   L-Serine -> 2-aminoprop-2-enoate + H2O + H+  (cytosol)
   Genes: k141_2_19

6. APDH
   2-aminoprop-2-enoate + H2O + H+ -> Ammonium + Pyruvate  (cytosol)

7. Serine racemase, EC 5.1.1.10, 5.1.1.18
   L-Serine <-> D-Serine  (cytosol)
   Genes: k141_12_54